Phenylalanine, tyrosine and tryptophan biosynthesis in Gardnerella vaginalis
Subsystem of 2702.526 (emmamglass/bacterialvaginosis_interactions), a genome-scale metabolic model of Gardnerella vaginalis. It holds 16 reactions and 15 genes.
The model file names no subsystems; reactions are grouped by the subsystem or pathway that their identifiers have in BiGG, VMH, KEGG or MetaCyc, so a group may be only a fragment of its pathway.
The model names genes by KEGG entries, such as gva:HMPREF0424_0482. These are probably homologs, not this organism's own genes.

1. L-Arogenate hydro-lyase (decarboxylating) (rxn19253_c), EC 4.2.1.51, 4.2.1.91
   Pretyrosine + H+ -> CO2 + L-Phenylalanine + H2O  (cytosol)
   Genes: gva:HMPREF0424_0482 or bbay:A4V04_08065 or vfi:VF_1270

2. Dahpsyn-Rxn.N (rxn38069_c), EC 2.5.1.54, 4.1.2.15
   Phosphoenolpyruvate + D-Erythrose4-phosphate + H2O -> DAHP + Phosphate  (cytosol)
   Genes: gva:HMPREF0424_0218

3. 3-Dehydroquinate-Synthase-Rxn.D (rxn32559_c), EC 4.2.3.4
   DAHP -> Phosphate + 5-Dehydroquinate  (cytosol)
   Genes: gva:HMPREF0424_0380

4. 3-DEHYDROQUINATE-DEHYDRATASE-RXN (rxn30580_c), EC 4.2.1.10
   5-Dehydroquinate <-> H2O + 3-Dehydroshikimate  (cytosol)
   Genes: gva:HMPREF0424_0381

5. Shikimate 5-Dehydrogenase (rxn27110_c), EC 1.1.1.25, 1.1.1.282
   Shikimate + NADP <-> 3-Dehydroshikimate + NADPH + H+  (cytosol)
   Genes: ptp:RCA23_c30470 or gva:HMPREF0424_0911

6. ANPRT (rxn38274_c), EC 2.4.2.18
   Anthranilate + PRPP -> N-5-phosphoribosyl-anthranilate + PPi + H+  (cytosol)
   Genes: daa:AKL17_1428

7. N-(5-Phospho-beta-D-ribosyl)anthranilate ketol-isomerase (rxn02508_c), EC 5.3.1.24
   N-5-phosphoribosyl-anthranilate <-> 1-(2-carboxyphenylamino)-1-deoxyribulose 5-phosphate  (cytosol)

8. 1-(2-Carboxyphenylamino)-1-Deoxy-D-Ribulose-5-Phosphate Carboxy-Lyase(Cyclizing) (rxn02507_c), EC 4.1.1.48
   1-(2-carboxyphenylamino)-1-deoxyribulose 5-phosphate + H+ -> H2O + CO2 + Indoleglycerol phosphate  (cytosol)

9. (1S,2R)-1-C-(Indol-3-Yl)Glycerol 3-Phosphate D-Glyceraldehyde-3-Phosphate-Lyase (rxn33281_c), EC 4.1.2.8, 4.2.1.20
   Indoleglycerol phosphate <-> indol + Glyceraldehyde3-phosphate  (cytosol)
   Genes: gva:HMPREF0424_1349

10. L-Serine hydro-lyase (adding indoleglycerol-phosphate) (rxn30979_c), EC 4.2.1.122, 4.2.1.20
   L-Serine + indol -> L-Tryptophan + H2O  (cytosol)
   Genes: gva:HMPREF0424_1349

11. ATP:shikimate 3-phosphotransferase (rxn38710_c), EC 2.7.1.71
   ATP + Shikimate <-> ADP + H+ + 3-phosphoshikimate  (cytosol)
   Genes: gva:HMPREF0424_0380

12. 3-Phosphoshikimate 1-Carboxyvinyltransferase (rxn33166_c), EC 2.5.1.19
   3-phosphoshikimate + Phosphoenolpyruvate -> 5-O--1-Carboxyvinyl-3-phosphoshikimate + Phosphate  (cytosol)
   Genes: gva:HMPREF0424_0622

13. Chorismate Synthase (rxn32460_c), EC 4.2.3.5
   5-O--1-Carboxyvinyl-3-phosphoshikimate -> Phosphate + Chorismate  (cytosol)
   Genes: gva:HMPREF0424_0379

14. Chorismate Mutase (rxn33299_c), EC 5.4.99.5
   Chorismate -> Prephenate  (cytosol)
   Genes: gva:HMPREF0424_0482 or gva:HMPREF0424_0113 or jar:G7057_06415

15. Prephenate Dehydratase (rxn33346_c), EC 4.2.1.51, 4.2.1.91
   Prephenate + H+ -> Phenylpyruvate + H2O + CO2  (cytosol)
   Genes: gva:HMPREF0424_0482 or bbay:A4V04_08065 or vfi:VF_1270

16. Prephenate Dehydrogenase (rxn33078_c), EC 1.3.1.12
   NAD + Prephenate -> NADH + CO2 + p-hydroxyphenylpyruvate  (cytosol)
   Genes: gva:HMPREF0424_0483